One subsystem of 28035.9 (emmamglass/PATHGENN), a genome-scale metabolic model of Staphylococcus lugdunensis: 21 reactions and 30 genes.
The model file names no subsystems; reactions are grouped by the subsystem or pathway that their identifiers have in BiGG, VMH, KEGG or MetaCyc, so a group may be only a fragment of its pathway.
Identifiers like sln:SLUG_05090 are KEGG genes, often of other species, which seem to stand in for this genome's matching genes.

1. Phosphoglucomutase, EC 5.4.2.2, 5.4.2.7
   Ribose 1-phosphate ⇌ alpha-D-Ribose 5-phosphate  (cytosol)
   Genes: sln:SLUG_05090 or slg:SLGD_00880 or salx:SALLE_v1c03860 or stur:STURON_00823

2. Transketolase, EC 2.2.1.1
   D-Xylulose5-phosphate + alpha-D-Ribose 5-phosphate ⇌ Sedoheptulose7-phosphate + Glyceraldehyde3-phosphate  (cytosol)
   Genes: apv:Apar_0129 or sln:SLUG_15560

3. 2-Deoxy-D-Ribose-5-Phosphate Acetaldehyde-Lyase (D-Glyceraldehyde-3-Phosphate-Forming), EC 4.1.2.4
   deoxyribose-5-phosphate ⇌ Acetaldehyde + Glyceraldehyde3-phosphate  (cytosol)
   Genes: slg:SLGD_00878

4. D-Fructose 6-phosphate:D-glyceraldehyde-3-phosphate glycolaldehyde transferase, EC 2.2.1.1
   D-Xylulose5-phosphate + D-Erythrose4-phosphate ⇌ 6-O-phosphonato-beta-D-fructofuranose + Glyceraldehyde3-phosphate  (cytosol)
   Genes: apv:Apar_0129 or sln:SLUG_15560

5. Transaldolase, EC 2.2.1.2
   Glyceraldehyde3-phosphate + Sedoheptulose7-phosphate ⇌ D-fructose-6-phosphate + D-Erythrose4-phosphate  (cytosol)
   Genes: slg:SLGD_01155

6. D-Arabino-Hex-3-Ulose-6-Phosphate Isomerase, EC 5.3.1.27
   D-arabino-6-Phospho-hex-3-ulose ⇌ 6-O-phosphonato-beta-D-fructofuranose  (cytosol)
   Genes: slg:SLGD_02314 or meth:MBMB1_0100

7. beta-D-Glucose:NADP+ 1-oxoreductase, EC 1.1.1.119, 1.1.1.47
   NADP + beta-D-Glucose ⇌ Gluconolactone + NADPH + H+  (cytosol)
   Genes: cyc:PCC7424_3932

8. beta-D-Glucose:NAD+ 1-oxoreductase, EC 1.1.1.118, 1.1.1.47
   NAD + beta-D-Glucose ⇌ NADH + H+ + Gluconolactone  (cytosol)
   Genes: cyc:PCC7424_3932

9. D-Glucono-1,5-lactone lactonohydrolase, EC 3.1.1.17
   H2O + Gluconolactone ⇌ GLCN + H+  (cytosol)
   Genes: emx:FKV68_30950

10. Gluconokinase, EC 2.7.1.12
   GLCN + ATP ⇌ 6-Phospho-D-gluconate + ADP + H+  (cytosol)
   Genes: slg:SLGD_00507

11. Phosphogluconate Dehydrogenase (Decarboxylating), EC 1.1.1.351, 1.1.1.44
   NADP + 6-Phospho-D-gluconate ⇌ NADPH + CO2 + D-Ribulose5-phosphate  (cytosol)
   Genes: mkr:MKOR_00050 or snu:SPNA45_01674 or slg:SLGD_01404

12. 5-phosphoribose isomerase, EC 5.3.1.6
   ribose-5-phosphate ⇌ D-Ribulose5-phosphate  (cytosol)
   Genes: pcay:FRD00_24375 or tte:TTE0146 or slg:SLGD_00698

13. Erythrose-4-Phosphate Epimerase, EC 5.1.3.1
   D-Ribulose5-phosphate ⇌ D-Xylulose5-phosphate  (cytosol)
   Genes: slg:SLGD_01684

14. D-Arabino-Hex-3-Ulose-6-Phosphate Formaldehyde-Lyase (D-Ribulose-5-Phosphate-Forming), EC 4.1.2.43
   Formaldehyde + D-Ribulose5-phosphate ⇌ D-arabino-6-Phospho-hex-3-ulose  (cytosol)
   Genes: sln:SLUG_22330

15. 6-Phosphogluconolactonase, EC 3.1.1.31
   H2O + 6-phospho-D-glucono-1-5-lactone ⇌ H+ + 6-Phospho-D-gluconate  (cytosol)
   Genes: slg:SLGD_01006

16. ATP:(R)-glycerate 2-phosphotransferase, EC 2.7.1.-, 2.7.1.165, 2.7.1.31
   ATP + Glycerate ⇌ 2-Phospho-D-glycerate + ADP + H+  (cytosol)
   Genes: slg:SLGD_02087 or slg:SLGD_00574

17. Ribokinase, EC 2.7.1.15
   ATP + D-Ribose ⇌ ADP + H+ + ribose-5-phosphate  (cytosol)
   Genes: mbj:KQ51_01759 or slg:SLGD_00292 or spl:Spea_1011 or kin:AB182_24780

18. 5-phosphoribose pyrophosphorylase, EC 2.7.6.1
   ATP + ribose-5-phosphate ⇌ AMP + H+ + PRPP  (cytosol)
   Genes: slg:SLGD_02408

19. 2-Deoxy-D-ribose 1-phosphate 1,5-phosphomutase, EC 5.4.2.7
   deoxyribose-1-phosphate ⇌ deoxyribose-5-phosphate  (cytosol)
   Genes: slg:SLGD_00880

20. Deoxyribokinase, EC 2.7.1.15
   ADP + H+ + deoxyribose-5-phosphate ⇌ Thyminose + ATP  (cytosol)
   Genes: mbj:KQ51_01759 or slg:SLGD_00292 or spl:Spea_1011 or kin:AB182_24780

21. 6-phosphoglucose dehydrogenase, EC 1.1.1.49
   NADP + beta-D-Glucose 6-phosphate ⇌ 6-phospho-D-glucono-1-5-lactone + NADPH + H+  (cytosol)
   Genes: slg:SLGD_01408

Subsystem: Pentose phosphate pathway